Propanoate metabolism in Streptomyces scabiei 87.22
Subsystem of KBase model GCF_000091305.1, a genome-scale metabolic model of Streptomyces scabiei 87.22. It holds 7 reactions and 7 genes.
The model file names no subsystems; reactions are grouped by the subsystem or pathway that their identifiers have in BiGG, VMH, KEGG or MetaCyc, so a group may be only a fragment of its pathway.

- NAD + CoA + 3-Oxo-2-methylpropanoate ⇌ NADH + CO2 + Propionyl-CoA in the cytosol. 2-Methyl-3-oxopropanoate:NAD+ oxidoreductase (CoA-propanoylating) (EC 1.2.1.27), encoded by SCAB_RS28120.
- CoA + 2-Oxobutyrate ⇌ Formate + Propionyl-CoA in the cytosol. propanoyl-CoA:formate C-propanoyltransferase (EC 2.3.1.-, 2.3.1.54), encoded by SCAB_RS05075.
- Phosphate + Propionyl-CoA ⇌ CoA + Propionyl phosphate in the cytosol. propanoyl-CoA:phosphate propanoyltransferase (EC 2.3.1.-, 2.3.1.222, 2.3.1.8), encoded by SCAB_RS13380.
- ATP + Propionate ⇌ ADP + Propionyl phosphate in the cytosol. ATP:propanoate phosphotransferase (EC 2.7.2.1, 2.7.2.15), encoded by SCAB_RS13385.
- ATP + CoA + Propionate ⇌ ADP + Phosphate + Propionyl-CoA in the cytosol. Propanoate:CoA ligase (ADP-forming) (EC 6.2.1.13), encoded by (SCAB_RS08810 and SCAB_RS19605) or SCAB_RS07835.
- PPi + Propionyladenylate → ATP + Propionate in the cytosol. ATP:propanoate adenylyltransferase (EC 6.2.1.1, 6.2.1.17), encoded by SCAB_RS08810 and SCAB_RS19605.
- CoA + Propionyladenylate → AMP + H+ + Propionyl-CoA in the cytosol. Propionyladenylate:CoA propionyltransferase (EC 6.2.1.1, 6.2.1.17), encoded by SCAB_RS08810 and SCAB_RS19605.